Alternate Carbon and Nitrogen source, Amines and Polyamines Metabolism in an organism or community that the file does not name
Subsystem of SRR9274568.asm1 (Gibbons-Lab/2021_microbiome_course_data), a genome-scale metabolic model of an organism or community that the file does not name. It holds 3 reactions and 1 gene.
The model file names no subsystems; reactions are grouped by the subsystem or pathway that their identifiers have in BiGG, VMH, KEGG or MetaCyc, so a group may be only a fragment of its pathway.

- Glycine betaine + H2O + O2 → N,N-Dimethylglycine + Formaldehyde + Hydrogen peroxide in the cytosol. Glycine betaine demethylase, encoded by k141_31_40.
- N,N-Dimethylglycine + H2O + NAD+ ⇌ Formaldehyde + H+ + NADH + Sarcosine in the cytosol. Dimethylglycine dehydrogenase, no gene assigned.
- O2 + Sarcosine + 5,6,7,8-Tetrahydrofolate → Glycine + Hydrogen peroxide + 5,10-Methylenetetrahydrofolate in the cytosol. Sarcosine oxidase  tetrahydrofolate dependent, no gene assigned.